One subsystem of 451.12 (emmamglass/PATHGENN), a genome-scale metabolic model of Legionella micdadei: 3 reactions and 2 genes.
The model file names no subsystems; reactions are grouped by the subsystem or pathway that their identifiers have in BiGG, VMH, KEGG or MetaCyc, so a group may be only a fragment of its pathway.
Gene identifiers with a prefix, such as npu:Npun_R3683, appear to be sequence matches in KEGG and can belong to other species.

- 5-Hydroxyferuloyl-CoA + S-Adenosyl-L-methionine <-> Sinapoyl-CoA + S-Adenosyl-homocysteine + H+ in the cytosol. S-Adenosyl-L-Methionine:Caffeoyl-Coa 3-O-Methyltransferase (EC 2.1.1.104), encoded by npu:Npun_R3683.
- 4-Coumarate + H+ -> 4-Vinylphenol + CO2 in the cytosol. phenylacrylic acid decarboxylase (EC 4.1.1.-), encoded by tmc:LMI_0138.
- Caffeate + H+ -> 3,4-Dihydroxystyrene + CO2 in the cytosol. rxn02415 (EC 4.1.1.-), encoded by tmc:LMI_0138.

Genes: npu:Npun_R3683, tmc:LMI_0138

Subsystem: Phenylpropanoid biosynthesis